Beta-alanine metabolism in Cutibacterium acnes C1
Subsystem of AGORA2 Cutibacterium acnes C1, a genome-scale metabolic model of Cutibacterium acnes C1, version 2.01. It holds 6 reactions and 8 genes.

- 4-Aminobutanal + Water + Nicotinamide adenine dinucleotide => 4-Aminobutanoate + 2 proton + Nicotinamide adenine dinucleotide - reduced in the cytosol. Aminobutyraldehyde Dehydrogenase (EC 1.2.1.-, 1.2.1.19, 1.2.1.3), encoded by WP_002516030.1 or (PAC1_RS01660 or WP_041446201.1). Rhea 19108; KEGG R02549; MetaNetX MNXR95191.
- 4-Aminobutanal + Water + Nicotinamide adenine dinucleotide phosphate <=> 4-Aminobutanoate + 2 proton + Nicotinamide adenine dinucleotide phosphate - reduced in the cytosol. 4-Aminobutyraldehyde:nad[c]+ oxidoreductase (EC 1.2.1.3), encoded by WP_002516030.1. MetaNetX MNXR14923.
- beta-Alanyl-CoA <=> proton + Ammonium + acryloyl-CoA(4-) in the cytosol. beta-Alanyl-CoA cmmonia-lyase, encoded by PAC1_RS06940 or WP_002519413.1.
- beta-Aminopropion aldehyde + Water + Nicotinamide adenine dinucleotide => beta-alanine + 2 proton + Nicotinamide adenine dinucleotide - reduced in the cytosol. Beta-Aminopropion Aldehyde:NAD+ Oxidoreductase, encoded by WP_002516030.1. MetaNetX MNXR95891.
- beta-Alanopine + Water + Nicotinamide adenine dinucleotide <=> beta-alanine + proton + Nicotinamide adenine dinucleotide - reduced + Pyruvate in the cytosol. N-(D-1-carboxyethyl)-beta-alanine:NAD+ oxidoreductase(beta-alanine-forming), encoded by PAC1_RS08495.
- Water + N-Acetyl-beta-alanine <=> Acetate + beta-alanine in the cytosol. N-Acetyl-beta-alanine amidohydrolase, encoded by WP_002516723.1 or PAC1_RS02450.